agita_genomic (mishakula-group/Dechloromonas_agitata_GSM): ubiquinol-9 biosynthesis (eukaryotic)
Organism: an organism or community that the file does not name
7 reactions and 2 genes.

1. S-adenosyl-L-methionine:3-hexaprenyl-4,5-dihydroxylate O-methyltransferase, EC 2.1.1.114
   S-Adenosyl-L-methionine-c0 + 3-Hexaprenyl-4,5-dihydroxybenzoate-c0 <-> H+-c0 + S-Adenosyl-homocysteine-c0 + 3-Hexaprenyl-4-hydroxy-5-methoxybenzoate-c0  (cytosol)
   Genes: NZ_KI912532_1_3338624_3339340
   KEGG R04711; MetaNetX MNXR94862

2. S-adenosyl-L-methionine:2-nonaprenyl-3-methyl-5-hydroxy-6-methoxy-1,4-benzoquinone 3-O-methyltransferase, EC 2.1.1.64
   S-Adenosyl-L-methionine-c0 + 3-Demethylubiquinone-9 <-> S-Adenosyl-homocysteine-c0 + Ubiquinone-9  (cytosol)
   Genes: NZ_KI912532_1_3338645_3339340
   KEGG R07235; MetaNetX MNXR110921

3. 5-demethylubiquinone-8 methyltransferase, EC 2.1.1.64
   S-Adenosyl-L-methionine-c0 + 2-Octaprenyl-3-methyl-5-hydroxy-6-methoxy-1,4-benzoquinol-c0 <-> H+-c0 + S-Adenosyl-homocysteine-c0 + Ubiquinol-8-c0  (cytosol)
   Genes: NZ_KI912532_1_3338645_3339340
   MetaNetX MNXR97527

4. 3-demethylubiquinone-9 3-o-methyltransferase, EC 2.1.1.64
   S-Adenosyl-L-methionine-c0 + 2-Octaprenyl-3-methyl-5-hydroxy-6-methoxy-1,4-benzoquinone <-> H+-c0 + S-Adenosyl-homocysteine-c0 + Ubiquinone-8-c0  (cytosol)
   Genes: NZ_KI912532_1_3338645_3339340
   KEGG R05614; MetaNetX MNXR109714

5. S-adenosyl-L-methionine:2-hexaprenyl-3-methyl-5-hydroxy-6-methoxy-1,4-benzoquinone 3-O-methyltransferase, EC 2.1.1.114
   S-Adenosyl-L-methionine-c0 + 2-Hexaprenyl-3-methyl-5-hydroxy-6-methoxy-1,4-benzoquinone <-> S-Adenosyl-homocysteine-c0 + Ubiquinone-6-c0  (cytosol)
   Genes: NZ_KI912532_1_3338624_3339340
   KEGG R02175; MetaNetX MNXR107349

6. S-adenosyl-L-methionine:3-Polyprenyl-4,5-dihydroxylate5-O-methyltransferase, EC 2.1.1.114
   S-Adenosyl-L-methionine-c0 + 3-Polyprenyl-4,5-dihydroxybenzoate <-> H+-c0 + S-Adenosyl-homocysteine-c0 + 3-Polyprenyl-4-hydroxy-5-methoxybenzoate  (cytosol)
   Genes: NZ_KI912532_1_3338624_3339340

7. R08781, EC 2.1.1.64
   S-Adenosyl-L-methionine-c0 + 2-Polyprenyl-3-methyl-5-hydroxy-6-methoxy-1,4-benzoquinone <-> H+-c0 + S-Adenosyl-homocysteine-c0 + Q  (cytosol)
   Genes: NZ_KI912532_1_3338645_3339340

Genes: NZ_KI912532_1_3338624_3339340, NZ_KI912532_1_3338645_3339340